One subsystem of Akkermansia (TobyL98/RP2_gutFBA), a genome-scale metabolic model of Akkermansia muciniphila ATCC BAA-835: 3 reactions and 2 genes.

1. guanine phosphoribosyltransferase, EC 2.4.2.22, 2.4.2.7, 2.4.2.8
   5-Phospho-alpha-D-ribose 1-diphosphate + Guanine => Diphosphate + GMP  (cytosol)
   Genes: 349741.23.peg.2296

2. hypoxanthine phosphoribosyltransferase (Hypoxanthine), EC 2.4.2.8
   5-Phospho-alpha-D-ribose 1-diphosphate + Hypoxanthine => Diphosphate + IMP  (cytosol)
   Genes: 349741.23.peg.2296

3. uracil phosphoribosyltransferase, EC 2.4.2.9
   5-Phospho-alpha-D-ribose 1-diphosphate + uracil => Diphosphate + UMP  (cytosol)
   Genes: 349741.23.peg.140 and 349741.23.peg.140

Genes: 349741.23.peg.2296, 349741.23.peg.140

Subsystem: Nucleotide salvage pathway